One subsystem of Model Exported from COBRA Toolbox (emilpaulitz/PCM), a genome-scale metabolic model of an organism or community that the file does not name: 36 reactions and 4 genes.

reaction | equation | compartment | EC | gene rule | PMID
monogalactosyldiacylglycerol synthase | UDP-alpha-D-galactose [chloroplast] + [GL0201] DG(16:0/16:0) [chloroplastMembrane] + 0.447731 prot_standard [chloroplast] → Uridine diphosphate [chloroplast] + H+, proton [chloroplast] + [GL0501] MGDG(16:0/16:0) [chloroplastMembrane] | several | 2.4.1.46 | - | -
palmitoyl-(glycerolipid) 7-desaturase | O2, oxygen [chloroplast] + 2 H+, proton [chloroplast] + 2 Reduced ferredoxin [chloroplast] + [GL0501] MGDG(16:0/16:0) [chloroplastMembrane] + 58.6095 prot_G00940 [chloroplast] → 2 H2O, water [chloroplast] + 2 Oxidized ferredoxin [chloroplast] + [GL0501] MGDG(16:0/16:1(7Z)) [chloroplastMembrane] | several | 1.14.19.42 | ATShahdara_3G25060 | -
palmitoyl-(glycerolipid) 7-desaturase | O2, oxygen [chloroplast] + 2 H+, proton [chloroplast] + 2 Reduced ferredoxin [chloroplast] + [GL0501] MGDG(16:0/16:1(7Z)) [chloroplastMembrane] + 58.6095 prot_G00940 [chloroplast] → 2 H2O, water [chloroplast] + 2 Oxidized ferredoxin [chloroplast] + [GL0501] MGDG(16:1(7Z)/16:1(7Z)) [chloroplastMembrane] | several | 1.14.19.42 | ATShahdara_3G25060 | -
omega-6 fatty acid desaturase, chloroplastic | O2, oxygen [chloroplast] + 2 H+, proton [chloroplast] + 2 Reduced ferredoxin [chloroplast] + [GL0501] MGDG(16:1(7Z)/16:1(7Z)) [chloroplastMembrane] + 91.6688 prot_G01000 [chloroplast] → 2 H2O, water [chloroplast] + 2 Oxidized ferredoxin [chloroplast] + [GL0501] MGDG(16:1(7Z)/16:2(7Z,10Z)) [chloroplastMembrane] | several | 1.14.19.23 | ATShahdara_4G37920 | -
digalactosyldiacylglycerol synthase | UDP-alpha-D-galactose [chloroplast] + [GL0501] MGDG(16:1(7Z)/16:2(7Z,10Z)) [chloroplastMembrane] + 0.447731 prot_standard [chloroplast] → Uridine diphosphate [chloroplast] + H+, proton [chloroplast] + [GL0501] DGDG(16:1(7Z)_16:2(7Z,10Z)) [chloroplastMembrane] | several | 2.4.1.241 | - | -
palmitoyl-(glycerolipid) 7-desaturase | O2, oxygen [chloroplast] + 2 H+, proton [chloroplast] + 2 Reduced ferredoxin [chloroplast] + [GL0501] MGDG(18:1(9Z)/16:0), prokaryotic [chloroplastMembrane] + 58.6095 prot_G00940 [chloroplast] → 2 H2O, water [chloroplast] + 2 Oxidized ferredoxin [chloroplast] + [GL0501] MGDG(18:1(9Z)/16:1(7Z)), prokaryotic [chloroplastMembrane] | several | 1.14.19.42 | ATShahdara_3G25060 | -
omega-6 fatty acid desaturase, chloroplastic | O2, oxygen [chloroplast] + 2 H+, proton [chloroplast] + 2 Reduced ferredoxin [chloroplast] + [GL0501] MGDG(18:1(9Z)/16:1(7Z)), prokaryotic [chloroplastMembrane] + 91.6688 prot_G01000 [chloroplast] → 2 H2O, water [chloroplast] + 2 Oxidized ferredoxin [chloroplast] + [GL0501] MGDG(18:2(9Z,12Z)/16:1(7Z)), prokaryotic [chloroplastMembrane] | several | 1.14.19.23 | ATShahdara_4G37920 | -
omega-6 fatty acid desaturase, chloroplastic | O2, oxygen [chloroplast] + 2 H+, proton [chloroplast] + 2 Reduced ferredoxin [chloroplast] + [GL0501] MGDG(18:2(9Z,12Z)/16:1(7Z)), prokaryotic [chloroplastMembrane] + 91.6688 prot_G01000 [chloroplast] → 2 H2O, water [chloroplast] + 2 Oxidized ferredoxin [chloroplast] + [GL0501] MGDG(18:2(9Z,12Z)/16:2(7Z,10Z)), prokaryotic [chloroplastMembrane] | several | 1.14.19.23 | ATShahdara_4G37920 | -
sn-2 acyl-lipid omega-3 desaturase, chloroplastic | O2, oxygen [chloroplast] + 2 H+, proton [chloroplast] + 2 Reduced ferredoxin [chloroplast] + [GL0501] MGDG(18:2(9Z,12Z)/16:2(7Z,10Z)), prokaryotic [chloroplastMembrane] + 70.4346 prot_G00901 [chloroplast] → 2 H2O, water [chloroplast] + 2 Oxidized ferredoxin [chloroplast] + [GL0501] MGDG(18:2(9Z,12Z)/16:3(7Z,10Z,13Z)), prokaryotic [chloroplastMembrane] | several | 1.14.19.35 | ATShahdara_3G22600 | -
sn-2 acyl-lipid omega-3 desaturase, chloroplastic | O2, oxygen [chloroplast] + 2 H+, proton [chloroplast] + 2 Reduced ferredoxin [chloroplast] + [GL0501] MGDG(18:2(9Z,12Z)/16:3(7Z,10Z,13Z)), prokaryotic [chloroplastMembrane] + 70.4346 prot_G00901 [chloroplast] → 2 H2O, water [chloroplast] + 2 Oxidized ferredoxin [chloroplast] + [GL0501] MGDG(18:3(9Z,12Z,15Z)/16:3(7Z,10Z,13Z)), prokaryotic [chloroplastMembrane] | several | 1.14.19.35 | ATShahdara_3G22600 | -
sn-2 acyl-lipid omega-3 desaturase, chloroplastic | O2, oxygen [chloroplast] + 2 H+, proton [chloroplast] + 2 Reduced ferredoxin [chloroplast] + [GL0501] MGDG(18:2(9Z,12Z)/16:3(7Z,10Z,13Z)), prokaryotic [chloroplastMembrane] + 69.0637 prot_G01386 [chloroplast] → 2 H2O, water [chloroplast] + 2 Oxidized ferredoxin [chloroplast] + [GL0501] MGDG(18:3(9Z,12Z,15Z)/16:3(7Z,10Z,13Z)), prokaryotic [chloroplastMembrane] | several | 1.14.19.35 | ATShahdara_5G14320 | -
sn-2 acyl-lipid omega-3 desaturase, chloroplastic | O2, oxygen [chloroplast] + 2 H+, proton [chloroplast] + 2 Reduced ferredoxin [chloroplast] + [GL0501] MGDG(18:2(9Z,12Z)/16:2(7Z,10Z)), prokaryotic [chloroplastMembrane] + 69.0637 prot_G01386 [chloroplast] → 2 H2O, water [chloroplast] + 2 Oxidized ferredoxin [chloroplast] + [GL0501] MGDG(18:2(9Z,12Z)/16:3(7Z,10Z,13Z)), prokaryotic [chloroplastMembrane] | several | 1.14.19.35 | ATShahdara_5G14320 | -
sn-2 acyl-lipid omega-3 desaturase, chloroplastic | O2, oxygen [chloroplast] + 2 H+, proton [chloroplast] + 2 Reduced ferredoxin [chloroplast] + [GL0501] MGDG(18:2(9Z,12Z)/16:2(7Z,10Z)), prokaryotic [chloroplastMembrane] + 70.4346 prot_G00901 [chloroplast] → 2 H2O, water [chloroplast] + 2 Oxidized ferredoxin [chloroplast] + [GL0501] MGDG(18:3(9Z,12Z,15Z)/16:2(7Z,10Z)), prokaryotic [chloroplastMembrane] | several | 1.14.19.35 | ATShahdara_3G22600 | -
sn-2 acyl-lipid omega-3 desaturase, chloroplastic | O2, oxygen [chloroplast] + 2 H+, proton [chloroplast] + 2 Reduced ferredoxin [chloroplast] + [GL0501] MGDG(18:3(9Z,12Z,15Z)/16:2(7Z,10Z)), prokaryotic [chloroplastMembrane] + 70.4346 prot_G00901 [chloroplast] → 2 H2O, water [chloroplast] + 2 Oxidized ferredoxin [chloroplast] + [GL0501] MGDG(18:3(9Z,12Z,15Z)/16:3(7Z,10Z,13Z)), prokaryotic [chloroplastMembrane] | several | 1.14.19.35 | ATShahdara_3G22600 | -
sn-2 acyl-lipid omega-3 desaturase, chloroplastic | O2, oxygen [chloroplast] + 2 H+, proton [chloroplast] + 2 Reduced ferredoxin [chloroplast] + [GL0501] MGDG(18:3(9Z,12Z,15Z)/16:2(7Z,10Z)), prokaryotic [chloroplastMembrane] + 69.0637 prot_G01386 [chloroplast] → 2 H2O, water [chloroplast] + 2 Oxidized ferredoxin [chloroplast] + [GL0501] MGDG(18:3(9Z,12Z,15Z)/16:3(7Z,10Z,13Z)), prokaryotic [chloroplastMembrane] | several | 1.14.19.35 | ATShahdara_5G14320 | -
sn-2 acyl-lipid omega-3 desaturase, chloroplastic | O2, oxygen [chloroplast] + 2 H+, proton [chloroplast] + 2 Reduced ferredoxin [chloroplast] + [GL0501] MGDG(18:2(9Z,12Z)/16:2(7Z,10Z)), prokaryotic [chloroplastMembrane] + 69.0637 prot_G01386 [chloroplast] → 2 H2O, water [chloroplast] + 2 Oxidized ferredoxin [chloroplast] + [GL0501] MGDG(18:3(9Z,12Z,15Z)/16:2(7Z,10Z)), prokaryotic [chloroplastMembrane] | several | 1.14.19.35 | ATShahdara_5G14320 | -
omega-6 fatty acid desaturase, chloroplastic | O2, oxygen [chloroplast] + 2 H+, proton [chloroplast] + 2 Reduced ferredoxin [chloroplast] + [GL0501] MGDG(18:1(9Z)/16:1(7Z)), prokaryotic [chloroplastMembrane] + 91.6688 prot_G01000 [chloroplast] → 2 H2O, water [chloroplast] + 2 Oxidized ferredoxin [chloroplast] + [GL0501] MGDG(18:1(9Z)/16:2(7Z,10Z)), prokaryotic [chloroplastMembrane] | several | 1.14.19.23 | ATShahdara_4G37920 | -
omega-6 fatty acid desaturase, chloroplastic | O2, oxygen [chloroplast] + 2 H+, proton [chloroplast] + 2 Reduced ferredoxin [chloroplast] + [GL0501] MGDG(18:1(9Z)/16:2(7Z,10Z)), prokaryotic [chloroplastMembrane] + 91.6688 prot_G01000 [chloroplast] → 2 H2O, water [chloroplast] + 2 Oxidized ferredoxin [chloroplast] + [GL0501] MGDG(18:2(9Z,12Z)/16:2(7Z,10Z)), prokaryotic [chloroplastMembrane] | several | 1.14.19.23 | ATShahdara_4G37920 | -
omega-6 fatty acid desaturase, chloroplastic | O2, oxygen [chloroplast] + 2 H+, proton [chloroplast] + 2 Reduced ferredoxin [chloroplast] + [GL0501] DGDG(18:1(9Z)/16:0), prokaryotic [chloroplastMembrane] + 91.6688 prot_G01000 [chloroplast] → 2 H2O, water [chloroplast] + 2 Oxidized ferredoxin [chloroplast] + [GL0501] DGDG(18:2(9Z,12Z)/16:0), prokaryotic [chloroplastMembrane] | several | 1.14.19.23 | ATShahdara_4G37920 | -
sn-2 acyl-lipid omega-3 desaturase, chloroplastic | O2, oxygen [chloroplast] + 2 H+, proton [chloroplast] + 2 Reduced ferredoxin [chloroplast] + [GL0501] DGDG(18:2(9Z,12Z)/16:0), prokaryotic [chloroplastMembrane] + 70.4346 prot_G00901 [chloroplast] → 2 H2O, water [chloroplast] + 2 Oxidized ferredoxin [chloroplast] + [GL0501] DGDG(18:3(9Z,12Z,15Z)/16:0), prokaryotic [chloroplastMembrane] | several | 1.14.19.35 | ATShahdara_3G22600 | -
sn-2 acyl-lipid omega-3 desaturase, chloroplastic | O2, oxygen [chloroplast] + 2 H+, proton [chloroplast] + 2 Reduced ferredoxin [chloroplast] + [GL0501] DGDG(18:2(9Z,12Z)/16:0), prokaryotic [chloroplastMembrane] + 69.0637 prot_G01386 [chloroplast] → 2 H2O, water [chloroplast] + 2 Oxidized ferredoxin [chloroplast] + [GL0501] DGDG(18:3(9Z,12Z,15Z)/16:0), prokaryotic [chloroplastMembrane] | several | 1.14.19.35 | ATShahdara_5G14320 | -
omega-6 fatty acid desaturase, chloroplastic | O2, oxygen [chloroplast] + 2 H+, proton [chloroplast] + 2 Reduced ferredoxin [chloroplast] + [GL0501] DGDG(18:1(9Z)/16:2(7Z,10Z)), prokaryotic [chloroplastMembrane] + 91.6688 prot_G01000 [chloroplast] → 2 H2O, water [chloroplast] + 2 Oxidized ferredoxin [chloroplast] + [GL0501] DGDG(18:2(9Z,12Z)/16:2(7Z,10Z)), prokaryotic [chloroplastMembrane] | several | 1.14.19.23 | ATShahdara_4G37920 | -
sn-2 acyl-lipid omega-3 desaturase, chloroplastic | O2, oxygen [chloroplast] + 2 H+, proton [chloroplast] + 2 Reduced ferredoxin [chloroplast] + [GL0501] DGDG(18:2(9Z,12Z)/16:2(7Z,10Z)), prokaryotic [chloroplastMembrane] + 70.4346 prot_G00901 [chloroplast] → 2 H2O, water [chloroplast] + 2 Oxidized ferredoxin [chloroplast] + [GL0501] DGDG(18:3(9Z,12Z,15Z)/16:2(7Z,10Z)), prokaryotic [chloroplastMembrane] | several | 1.14.19.35 | ATShahdara_3G22600 | -
sn-2 acyl-lipid omega-3 desaturase, chloroplastic | O2, oxygen [chloroplast] + 2 H+, proton [chloroplast] + 2 Reduced ferredoxin [chloroplast] + [GL0501] DGDG(18:2(9Z,12Z)/16:2(7Z,10Z)), prokaryotic [chloroplastMembrane] + 69.0637 prot_G01386 [chloroplast] → 2 H2O, water [chloroplast] + 2 Oxidized ferredoxin [chloroplast] + [GL0501] DGDG(18:3(9Z,12Z,15Z)/16:2(7Z,10Z)), prokaryotic [chloroplastMembrane] | several | 1.14.19.35 | ATShahdara_5G14320 | -
omega-6 fatty acid desaturase, chloroplastic | O2, oxygen [chloroplast] + 2 H+, proton [chloroplast] + 2 Reduced ferredoxin [chloroplast] + [GL0501] MGDG(16:1(7Z)/16:2(7Z,10Z)) [chloroplastMembrane] + 91.6688 prot_G01000 [chloroplast] → 2 H2O, water [chloroplast] + 2 Oxidized ferredoxin [chloroplast] + [GL0501] MGDG(16:2(7Z,10Z)/16:2(7Z,10Z)) [chloroplastMembrane] | several | 1.14.19.23 | ATShahdara_4G37920 | -
sn-2 acyl-lipid omega-3 desaturase, chloroplastic | O2, oxygen [chloroplast] + 2 H+, proton [chloroplast] + 2 Reduced ferredoxin [chloroplast] + [GL0501] MGDG(16:2(7Z,10Z)/16:2(7Z,10Z)) [chloroplastMembrane] + 70.4346 prot_G00901 [chloroplast] → 2 H2O, water [chloroplast] + 2 Oxidized ferredoxin [chloroplast] + [GL0501] MGDG(16:2(7Z,10Z)/16:3(7Z,10Z,13Z)) [chloroplastMembrane] | several | 1.14.19.35 | ATShahdara_3G22600 | -
sn-2 acyl-lipid omega-3 desaturase, chloroplastic | O2, oxygen [chloroplast] + 2 H+, proton [chloroplast] + 2 Reduced ferredoxin [chloroplast] + [GL0501] MGDG(16:2(7Z,10Z)/16:2(7Z,10Z)) [chloroplastMembrane] + 69.0637 prot_G01386 [chloroplast] → 2 H2O, water [chloroplast] + 2 Oxidized ferredoxin [chloroplast] + [GL0501] MGDG(16:2(7Z,10Z)/16:3(7Z,10Z,13Z)) [chloroplastMembrane] | several | 1.14.19.35 | ATShahdara_5G14320 | -
omega-6 fatty acid desaturase, chloroplastic | O2, oxygen [chloroplast] + 2 H+, proton [chloroplast] + 2 Reduced ferredoxin [chloroplast] + [GL0501] MGDG(16:0/16:1(7Z)) [chloroplastMembrane] + 91.6688 prot_G01000 [chloroplast] → 2 H2O, water [chloroplast] + 2 Oxidized ferredoxin [chloroplast] + [GL0501] MGDG(16:0/16:2(7Z,10Z)) [chloroplastMembrane] | several | 1.14.19.23 | ATShahdara_4G37920 | -
sn-2 acyl-lipid omega-3 desaturase, chloroplastic | O2, oxygen [chloroplast] + 2 H+, proton [chloroplast] + 2 Reduced ferredoxin [chloroplast] + [GL0501] MGDG(16:0/16:2(7Z,10Z)) [chloroplastMembrane] + 70.4346 prot_G00901 [chloroplast] → 2 H2O, water [chloroplast] + 2 Oxidized ferredoxin [chloroplast] + [GL0501] MGDG(16:0/16:3(7Z,10Z,13Z)) [chloroplastMembrane] | several | 1.14.19.35 | ATShahdara_3G22600 | -
sn-2 acyl-lipid omega-3 desaturase, chloroplastic | O2, oxygen [chloroplast] + 2 H+, proton [chloroplast] + 2 Reduced ferredoxin [chloroplast] + [GL0501] MGDG(16:0/16:2(7Z,10Z)) [chloroplastMembrane] + 69.0637 prot_G01386 [chloroplast] → 2 H2O, water [chloroplast] + 2 Oxidized ferredoxin [chloroplast] + [GL0501] MGDG(16:0/16:3(7Z,10Z,13Z)) [chloroplastMembrane] | several | 1.14.19.35 | ATShahdara_5G14320 | -
omega-6 fatty acid desaturase, chloroplastic | O2, oxygen [chloroplast] + 2 H+, proton [chloroplast] + 2 Reduced ferredoxin [chloroplast] + [GL0501] DGDG(16:1(7Z)/16:1(7Z)) [chloroplastMembrane] + 91.6688 prot_G01000 [chloroplast] → 2 H2O, water [chloroplast] + 2 Oxidized ferredoxin [chloroplast] + [GL0501] DGDG(16:1(7Z)_16:2(7Z,10Z)) [chloroplastMembrane] | several | 1.14.19.23 | ATShahdara_4G37920 | -
omega-6 fatty acid desaturase, chloroplastic | O2, oxygen [chloroplast] + 2 H+, proton [chloroplast] + 2 Reduced ferredoxin [chloroplast] + [GL0501] DGDG(16:1(7Z)_16:2(7Z,10Z)) [chloroplastMembrane] + 91.6688 prot_G01000 [chloroplast] → 2 H2O, water [chloroplast] + 2 Oxidized ferredoxin [chloroplast] + [GL0501] DGDG(16:2(7Z,10Z)/16:2(7Z,10Z)) [chloroplastMembrane] | several | 1.14.19.23 | ATShahdara_4G37920 | -
sn-2 acyl-lipid omega-3 desaturase, chloroplastic | O2, oxygen [chloroplast] + 2 H+, proton [chloroplast] + 2 Reduced ferredoxin [chloroplast] + [GL0501] DGDG(16:2(7Z,10Z)/16:2(7Z,10Z)) [chloroplastMembrane] + 70.4346 prot_G00901 [chloroplast] → 2 H2O, water [chloroplast] + 2 Oxidized ferredoxin [chloroplast] + [GL0501] DGDG(16:2(7Z,10Z)/16:3(7Z,10Z,13Z)) [chloroplastMembrane] | several | 1.14.19.35 | ATShahdara_3G22600 | -
sn-2 acyl-lipid omega-3 desaturase, chloroplastic | O2, oxygen [chloroplast] + 2 H+, proton [chloroplast] + 2 Reduced ferredoxin [chloroplast] + [GL0501] DGDG(16:2(7Z,10Z)/16:2(7Z,10Z)) [chloroplastMembrane] + 69.0637 prot_G01386 [chloroplast] → 2 H2O, water [chloroplast] + 2 Oxidized ferredoxin [chloroplast] + [GL0501] DGDG(16:2(7Z,10Z)/16:3(7Z,10Z,13Z)) [chloroplastMembrane] | several | 1.14.19.35 | ATShahdara_5G14320 | -
sn-2 acyl-lipid omega-3 desaturase, chloroplastic | O2, oxygen [chloroplast] + 2 H+, proton [chloroplast] + 2 Reduced ferredoxin [chloroplast] + [GL0501] DGDG(18:2(9Z,12Z)/16:3(7Z,10Z,13Z)), prokaryotic [chloroplastMembrane] + 70.4346 prot_G00901 [chloroplast] → 2 H2O, water [chloroplast] + 2 Oxidized ferredoxin [chloroplast] + [GL0501] DGDG(18:3(9Z,12Z,15Z)/16:3(7Z,10Z,13Z)), prokaryotic [chloroplastMembrane] | several | 1.14.19.35 | ATShahdara_3G22600 | -
sn-2 acyl-lipid omega-3 desaturase, chloroplastic | O2, oxygen [chloroplast] + 2 H+, proton [chloroplast] + 2 Reduced ferredoxin [chloroplast] + [GL0501] DGDG(18:2(9Z,12Z)/16:3(7Z,10Z,13Z)), prokaryotic [chloroplastMembrane] + 69.0637 prot_G01386 [chloroplast] → 2 H2O, water [chloroplast] + 2 Oxidized ferredoxin [chloroplast] + [GL0501] DGDG(18:3(9Z,12Z,15Z)/16:3(7Z,10Z,13Z)), prokaryotic [chloroplastMembrane] | several | 1.14.19.35 | ATShahdara_5G14320 | -

Subsystem: galactolipid synthesis, prokaryotic pathway